One subsystem of Rpom_02 (C-CoMP-STC/rpom-fba), a genome-scale metabolic model of an organism or community that the file does not name: 50 reactions.
The model file names no subsystems; reactions are grouped by the subsystem or pathway that their identifiers have in BiGG, VMH, KEGG or MetaCyc, so a group may be only a fragment of its pathway.

- D-erythrose 4-phosphate + phosphoenolpyruvate + H2O → 3-deoxy-D-arabino-heptulosonate 7-phosphate + phosphate in the cytosol. Phosphoenolpyruvate:D-erythrose-4-phosphate (EC 2.5.1.54), no gene assigned.
- 3-deoxy-D-arabino-heptulosonate 7-phosphate → 3-dehydroquinate + phosphate in the cytosol. 2-Dehydro-3-deoxy-D-arabino-heptonate 7-phosphate phosphate-lyase (EC 4.2.3.4), no gene assigned.
- 3-dehydroquinate → 3-dehydroshikimate + H2O in the cytosol. 3-Dehydroquinate hydro-lyase (EC 4.2.1.10), no gene assigned.
- 3-dehydroshikimate + NADPH + H+ → NADP+ + shikimate in the cytosol. Shikimate:NADP+ 5-oxidoreductase (EC 1.1.1.25), no gene assigned.
- ATP + shikimate → ADP + H+ + shikimate 3-phosphate in the cytosol. ATP:shikimate 3-phosphotransferase (EC 2.7.1.71), no gene assigned.
- phosphoenolpyruvate + shikimate 3-phosphate → 5-enolpyruvoyl-shikimate 3-phosphate + phosphate in the cytosol. Phosphoenolpyruvate:3-phosphoshikimate (EC 2.5.1.19), no gene assigned.
- 5-enolpyruvoyl-shikimate 3-phosphate → chorismate + phosphate in the cytosol. 5-O-(1-Carboxyvinyl)-3-phosphoshikimate phosphate-lyase (EC 4.2.3.5), no gene assigned.
- chorismate + L-glutamine → anthranilate + L-glutamate + H+ + pyruvate in the cytosol. Chorismate pyruvate-lyase (amino-accepting) (EC 4.1.3.27), no gene assigned.
- anthranilate + 5-phospho-alpha-D-ribose 1-diphosphate → N-(5-phosphoribosyl)-anthranilate + diphosphate in the cytosol. N-(5-Phospho-D-ribosyl)anthranilate:pyrophosphate (EC 2.4.2.18), no gene assigned.
- N-(5-phosphoribosyl)-anthranilate → 1-(o-carboxyphenylamino)-1'-deoxyribulose 5'-phosphate in the cytosol. N-(5-Phospho-beta-D-ribosyl)anthranilate ketol-isomerase (EC 5.3.1.24), no gene assigned.
- 1-(o-carboxyphenylamino)-1'-deoxyribulose 5'-phosphate + H+ → CO2 + (1S,2R)-1-C-(indol-3-yl)glycerol 3-phosphate + H2O in the cytosol. 1-(2-Carboxyphenylamino)-1-deoxy-D-ribulose-5-phosphate (EC 4.1.1.48), no gene assigned.
- (1S,2R)-1-C-(indol-3-yl)glycerol 3-phosphate → D-glyceraldehyde 3-phosphate + indole in the cytosol. (1S,2R)-1-C-(indol-3-yl)glycerol 3-phosphate (EC 4.1.2.8), no gene assigned.
- indole + L-serine → L-tryptophan + H2O in the cytosol. L-Serine hydro-lyase (adding indoleglycerol-phosphate) (EC 4.2.1.122), no gene assigned.
- 7,8-dihydropteroate + ATP + L-glutamate → ADP + 7,8-dihydrofolate monoglutamate + H+ + phosphate in the cytosol. 7,8-dihydropteroate:L-glutamate ligase (ADP-forming) (EC 6.3.2.12), no gene assigned.
- 2-oxoglutarate + L-tyrosine ⇌ L-glutamate + 3-(4-hydroxyphenyl)pyruvate in the cytosol. L-Tyrosine:2-oxoglutarate aminotransferase (EC 2.6.1.5, 2.6.1.57), no gene assigned.
- chorismate → prephenate in the cytosol. Chorismate pyruvatemutase (EC 5.4.99.5), no gene assigned.
- prephenate + H+ → CO2 + 3-phenyl-2-oxopropanoate + H2O in the cytosol. Prephenate hydro-lyase (decarboxylating) (EC 4.2.1.51), no gene assigned.
- NAD+ + prephenate → CO2 + NADH + 3-(4-hydroxyphenyl)pyruvate in the cytosol. Prephenate:NAD+ oxidoreductase(decarboxylating) (EC 1.3.1.12), no gene assigned.
- chorismate → 4-Hydroxybenzoate + pyruvate in the cytosol. chorismate pyruvate-lyase (4-hydroxybenzoate-forming), no gene assigned.
- 4-Hydroxybenzoate + all-trans-octaprenyl diphosphate → 3-octaprenyl-4-hydroxybenzoate + diphosphate in the cytosol. Hydroxybenzoate octaprenyltransferase (EC 2.5.1.39), no gene assigned.
- 3-octaprenyl-4-hydroxybenzoate + H+ → 2-octaprenylphenol + CO2 in the cytosol. Octaprenyl-hydroxybenzoate decarboxylase (EC 4.1.1.98), no gene assigned.
- 2-octaprenylphenol + NADPH + oxygen + H+ → 3-(all-trans-octaprenyl)benzene-1,2-diol + NADP+ + H2O in the cytosol. rxn03394 (EC 1.14.13.-), no gene assigned.
- 3-(all-trans-octaprenyl)benzene-1,2-diol + S-adenosyl-L-methionine → 2-methoxy-6-(all-trans-octaprenyl)phenol + S-adenosyl-L-homocysteine + H+ in the cytosol. 2-octaprenyl-6-hydroxyphenol methylase (EC 2.1.1.222), no gene assigned.
- 2-methoxy-6-(all-trans-octaprenyl)phenol + NADPH + oxygen + H+ → NADP+ + 2-methoxy-6-all trans-octaprenyl-1,4-benzoquinol + H2O in the cytosol. 2-OCTAPRENYL-6-METHOXYPHENOL-HYDROX-RXN (EC 1.14.13.-), no gene assigned.
- 2-methoxy-6-all trans-octaprenyl-1,4-benzoquinol + S-adenosyl-L-methionine → S-adenosyl-L-homocysteine + 6-methoxy-3-methyl-2-all-trans-octaprenyl-1,4-benzoquinol + H+ in the cytosol. 2-Octaprenyl-6-methoxy-benzoquinol methylase (EC 2.1.1.201), no gene assigned.
- NADH + 6-methoxy-3-methyl-2-all-trans-octaprenyl-1,4-benzoquinol + oxygen + H+ → NAD+ + 3-demethylubiquinol-8 + H2O in the cytosol. 2-octaprenyl-3-methyl-6-methoxy-1,4-benzoquinol hydroxylase (EC 1.14.13.-), no gene assigned.
- 3-demethylubiquinol-8 + S-adenosyl-L-methionine → S-adenosyl-L-homocysteine + ubiquinol-8 + H+ in the cytosol. 3-Dimethylubiquinonol 3-methyltransferase (EC 2.1.1.64), no gene assigned.
- chorismate → isochorismate in the cytosol. Chorismate hydroxymutase (EC 5.4.4.2), no gene assigned.
- isochorismate + H2O → (2S,3S)-2,3-dihydroxy-2,3-dihydrobenzoate + pyruvate in the cytosol. Isochorismate pyruvate-hydrolase (EC 3.3.2.1), no gene assigned.
- (2S,3S)-2,3-dihydroxy-2,3-dihydrobenzoate + NAD+ → 2,3-dihydroxybenzoate + NADH + H+ in the cytosol. 2,3-dihydro-2,3-dihydroxybenzoate:NAD+ oxidoreductase (EC 1.3.1.28), no gene assigned.
- 2,3-dihydroxybenzoate + ATP + H+ → (2,3-dihydroxybenzoyl)adenylate + diphosphate in the cytosol. ATP:2,3-dihydroxybenzoate adenylyltransferase (EC 2.7.7.58), no gene assigned.
- (2,3-dihydroxybenzoyl)adenylate + a holo-[EntB aryl-carrier protein] → a 2,3-dihydroxybenzoyl-[EntB aryl-carrier protein] + AMP + H+ in the cytosol. RXN0-6442 (EC 2.5.1.-), no gene assigned.
- a 2,3-dihydroxybenzoyl-[EntB aryl-carrier protein] + a seryl-[EntF L-seryl-carrier protein] → an N-(2,3-dihydroxybenzoyl)-seryl-[EntF L-seryl-carrier protein] + a holo-[EntB aryl-carrier protein] + H+ in the cytosol. RXN-15891, no gene assigned.
- 3 an N-(2,3-dihydroxybenzoyl)-seryl-[EntF L-seryl-carrier protein] → enterobactin + 3 a holo-[EntF L-seryl-carrier protein] in the cytosol. enterochelin synthase, no gene assigned.
- a holo-[EntF L-seryl-carrier protein] + (L-seryl)adenylate → AMP + H+ + a seryl-[EntF L-seryl-carrier protein] in the cytosol. RXN-15890, no gene assigned.
- chorismate + L-glutamine → 4-amino-4-deoxychorismate + L-glutamate in the cytosol. chorismate:L-glutamine aminotransferase (EC 2.6.1.85), no gene assigned.
- 4-amino-4-deoxychorismate → 4-aminobenzoate + H+ + pyruvate in the cytosol. 4-amino-4-deoxychorismate pyruvate-lyase (EC 4.1.3.38), no gene assigned.
- (7,8-dihydropterin-6-yl)methyl diphosphate + 4-aminobenzoate → 7,8-dihydropteroate + diphosphate in the cytosol. 2-Amino-4-hydroxy-6-hydroxymethyl-7,8-dihydropteridine- (EC 2.5.1.15), no gene assigned.
- an apo-[EntB aryl-carrier protein] + CoA → adenosine 3',5'-bisphosphate + a holo-[EntB aryl-carrier protein] + H+ in the cytosol. ENTDB-RXN (EC 2.7.8.7), no gene assigned.
- ATP + H+ + L-serine → diphosphate + (L-seryl)adenylate in the cytosol. rxn00418, no gene assigned.
- GTP + H2O → 7,8-dihydroneopterin 3'-triphosphate + formate + H+ in the cytosol. GTP 7,8-8,9-dihydrolase (EC 3.5.4.16), no gene assigned.
- 7,8-dihydroneopterin 3'-triphosphate + H2O → 7,8-dihydroneopterin 3'-phosphate + diphosphate + H+ in the cytosol. Dihydroneopterin triphosphate pyrophosphatase, no gene assigned.
- 7,8-dihydroneopterin 3'-phosphate + H2O → 7,8-dihydroneopterin + phosphate in the cytosol. Dihydroneopterin monophosphate dephosphorylase, no gene assigned.
- 7,8-dihydroneopterin → 6-(hydroxymethyl)-7,8-dihydropterin + glycolaldehyde in the cytosol. 2-Amino-4-hydroxy-6-(D-erythro-1,2,3-trihydroxypropyl)-7,8-, no gene assigned.
- 6-(hydroxymethyl)-7,8-dihydropterin + ATP → AMP + (7,8-dihydropterin-6-yl)methyl diphosphate + H+ in the cytosol. ATP:2-amino-4-hydroxy-6-hydroxymethyl-7,8-dihydropteridine (EC 2.7.6.3), no gene assigned.
- isopentenyl diphosphate ⇌ prenyl diphosphate in the cytosol. Isopentenyl-diphosphate delta3-delta2-isomerase (EC 5.3.3.2), no gene assigned.
- prenyl diphosphate + isopentenyl diphosphate → geranyl diphosphate + diphosphate in the cytosol. Dimethylallyl-diphosphate:isopentenyl-diphosphate (EC 2.5.1.1), no gene assigned.
- isopentenyl diphosphate + geranyl diphosphate → (2E,6E)-farnesyl diphosphate + diphosphate in the cytosol. Geranyl-diphosphate:isopentenyl-diphosphate geranyltrans-transferase (EC 2.5.1.10), no gene assigned.
- 5 isopentenyl diphosphate + (2E,6E)-farnesyl diphosphate → all-trans-octaprenyl diphosphate + 5 diphosphate in the cytosol. Octaprenyl pyrophosphate synthase, no gene assigned.
- an apo-[EntF L-seryl-carrier protein] + CoA → adenosine 3',5'-bisphosphate + a holo-[EntF L-seryl-carrier protein] + H+ in the cytosol. RXN-15889 (EC 2.7.8.7), no gene assigned.

Subsystem: superpathway of chorismate metabolism